One subsystem of AGORA2 Haemophilus influenzae 10810, a genome-scale metabolic model of Haemophilus influenzae 10810, version 2.01: 8 reactions and 9 genes.
Reactions are grouped by the subsystem they have in other AGORA2 strains.

- L-alanine ⇌ D-alanine in the cytoplasm. Alanine Racemase (EC 5.1.1.1), encoded by 862964.3.1831.peg.
- 2 D-alanine + ATP → ADP + D-Alanyl-D-alanine + proton + hydrogenphosphate in the cytoplasm. D-alanine--D-alanine ligase (EC 6.3.2.4), no gene assigned.
- N(omega)-(L-Arginino)succinate ⇌ L-arginine + Fumarate in the cytoplasm. Argininosuccinate Lyase (EC 4.3.2.1), encoded by 862964.3.795_25.peg or 862964.3.985_26.peg.
- L-aspartate + ATP + L-citrulline → AMP + N(omega)-(L-Arginino)succinate + proton + Diphosphate in the cytoplasm. Argininosuccinate Synthase (EC 6.3.4.5), encoded by 862964.3.1979_23.peg.
- L-aspartate + ATP + Ammonium → AMP + L-asparagine + proton + Diphosphate in the cytoplasm. asparagine synthetase (EC 6.3.1.1), encoded by 862964.3.711.peg.
- L-asparagine + Water → L-aspartate + Ammonium in the cytoplasm. L-Asparagine Amidohydrolase / Cyanoamino Acid Metabolism / Nitrogen Metabolism Ec:3.5.1.1 Ec:3.5.1.38, encoded by 862964.3.914_15.peg.
- L-aspartate → Fumarate + Ammonium in the cytoplasm. L-aspartase (EC 4.3.1.1), encoded by HIB_RS03445.
- 2-Oxoglutarate + L-aspartate ⇌ L-glutamate + Oxaloacetate in the cytoplasm. Aspartate Transaminase (EC 2.6.1.1), encoded by 862964.3.1314.peg or 862964.3.1869.peg.

Genes: 862964.3.1831.peg, 862964.3.795_25.peg, 862964.3.985_26.peg, 862964.3.1979_23.peg, 862964.3.711.peg, HIB_RS03445, 862964.3.1314.peg, 862964.3.1869.peg, 862964.3.914_15.peg

Subsystem: Alanine and aspartate metabolism